L-valine degradation II in an organism or community that the file does not name
Subsystem of filtered-Reactions.tbl (DriesClose/Validation-PaRMMoSaHN), a genome-scale metabolic model of an organism or community that the file does not name. It holds 20 reactions and 6 genes.

1. Ethanol:NAD+ oxidoreductase, EC 1.1.1.1
   NAD + Ethanol <-> H+ + NADH + Acetaldehyde  (cytosol)
   Genes: KMAKEL_11665

2. Glycerol:NAD+ oxidoreductase, EC 1.1.1.1
   NAD + Glycerol <-> H+ + NADH + D-Glyceraldehyde  (cytosol)
   Genes: KMAKEL_11665

3. L-Leucine:2-oxoglutarate aminotransferase, EC 2.6.1.42
   2-Oxoglutarate + L-Leucine <-> L-Glutamate + 4MOP  (cytosol)
   Genes: KMAKEL_03075

4. L-Valine:2-oxoglutarate aminotransferase, EC 2.6.1.42
   2-Oxoglutarate + L-Valine <-> L-Glutamate + 3-Methyl-2-oxobutanoate  (cytosol)
   Genes: KMAKEL_03075

5. L-Isoleucine:2-oxoglutarate aminotransferase, EC 2.6.1.42
   2-Oxoglutarate + L-Isoleucine <-> L-Glutamate + 3MOP  (cytosol)
   Genes: KMAKEL_03075

6. Retinol:NAD+ oxidoreductase, EC 1.1.1.1
   NAD + Retinol <-> H+ + NADH + Retinal  (cytosol)
   Genes: KMAKEL_11665

7. Propane-1,3-diol:NAD+ 1-oxidoreductase, EC 1.1.1.1
   H+ + NADH + Propanal <-> NAD + Optal  (cytosol)
   Genes: KMAKEL_07150 or KMAKEL_11665 or KMAKEL_13690 or KMAKEL_18435 or KMAKEL_18440

8. Phenylethylalcohol:NAD+ oxidoreductase, EC 1.1.1.1
   NAD + 2-phenylethanol <-> H+ + NADH + alpha-Tolualdehyde  (cytosol)
   Genes: KMAKEL_11665

9. 4-Hydroxyphenylethanol:NAD+ oxidoreductase, EC 1.1.1.1
   NAD + Tyrosol <-> H+ + NADH + 4-Hydroxyphenylacetaldehyde  (cytosol)
   Genes: KMAKEL_11665

10. rxn03282, EC 1.1.1.1
   NAD + 5beta-Cholestane-3alpha,7alpha,26-triol <-> H+ + NADH + 3alpha,7alpha-Dihydroxy-5beta-cholestan-26-al  (cytosol)
   Genes: KMAKEL_11665

11. 3,4-Dihydroxyphenylethyleneglycol:NAD+ oxidoreductase, EC 1.1.1.1
   NAD + 3,4-Dihydroxyphenylethyleneglycol <-> H+ + NADH + 3,4-Dihydroxymandelaldehyde  (cytosol)
   Genes: KMAKEL_11665

12. 3-Methylbutanol:NAD(P) oxidoreductase, EC 1.1.1.1
   NAD + Isoamyl alcohol <-> H+ + NADH + 3-Methylbutanal  (cytosol)
   Genes: KMAKEL_11665

13. 1-hydroxymethylnaphthalene:NAD+ oxidoreductase, EC 1.1.1.1
   NAD + 1-Naphthalenemethanol <-> H+ + NADH + 1-Naphthaldehyde  (cytosol)
   Genes: KMAKEL_11665

14. (2-naphthyl)methanol:NAD+ oxidoreductase, EC 1.1.1.1
   NAD + (2-Naphthyl)methanol <-> H+ + NADH + 2-Naphthaldehyde  (cytosol)
   Genes: KMAKEL_11665

15. Trichloroethanol:NAD+ oxidoreductase, EC 1.1.1.1
   H+ + NADH + Chloral hydrate -> H2O + NAD + Trichloroethanol  (cytosol)
   Genes: KMAKEL_11665

16. alcophosphamide:NAD+ oxidoreductase, EC 1.1.1.1
   H+ + NADH + Aldophosphamide <-> NAD + Alcophosphamide  (cytosol)
   Genes: KMAKEL_11665

17. 2-phenyl-1,3-propanediol monocarbamate:NAD+ oxidoreductase, EC 1.1.1.1
   NAD + 2-Phenyl-1,3-propanediol monocarbamate <-> H+ + NADH + 3-Carbamoyl-2-phenylpropionaldehyde  (cytosol)
   Genes: KMAKEL_11665

18. 4-hydroxy-5-phenyltetrahydro-1,3-oxazin-2-one:NAD+ oxidoreductase, EC 1.1.1.1
   NAD + 4-Hydroxy-5-phenyltetrahydro-1,3-oxazin-2-one <-> H+ + NADH + 5-Phenyl-1,3-oxazinane-2,4-dione  (cytosol)
   Genes: KMAKEL_11665

19. trans-3-Chloro-2-propene-1-ol:NAD+ oxidoreductase, EC 1.1.1.1
   NAD + trans-3-Chloro-2-propene-1-ol <-> H+ + NADH + 3-Chloroallyl aldehyde  (cytosol)
   Genes: KMAKEL_11665

20. cis-3-Chloro-2-propene-1-ol:NAD+ oxidoreductase, EC 1.1.1.1
   NAD + cis-3-Chloro-2-propene-1-ol <-> H+ + NADH + cis-3-Chloroallyl aldehyde  (cytosol)
   Genes: KMAKEL_11665

Genes: KMAKEL_11665, KMAKEL_03075, KMAKEL_07150, KMAKEL_13690, KMAKEL_18435, KMAKEL_18440